AGORA2 Streptococcus pneumoniae GA17971: Methionine and cysteine metabolism
Organism: Streptococcus pneumoniae GA17971
18 reactions and 19 genes.

1. Methyltransferase, EC 2.1.1.-
   5 Methyltetrahydropteroyltri L glutamate + S-Adenosyl-L-homocysteine + H+ <=> S-Adenosyl-L-methionine + Tetrahydropteroyltri L glutamate  (cytosol)
   Genes: SPAR52_RS06740
   MetaNetX MNXR29256

2. S-adenosylhomocysteine nucleosidase reversible, EC 3.2.2.9
   S-Adenosyl-L-homocysteine + H2O <=> Adenine + S-Ribosyl-L-homocysteine  (cytosol)
   Genes: SPAR52_RS08645 and SPAR52_RS08645
   MetaNetX MNXR579

3. S-ribosylhomocysteine cleavage enzyme, EC 4.4.1.21
   S-Ribosyl-L-homocysteine => 4,5-dihydroxy-2,3-pentanedione + L-homocysteine  (cytosol)
   Genes: SPAR52_RS05690
   MetaNetX MNXR4623

4. Cystathionine Beta-Synthase, EC 4.2.1.22
   L-homocysteine + L-serine => L-cystathionine + H2O  (cytosol)
   Genes: 760793.3.2255_5.peg
   Rhea 10115; KEGG R01290; MetaNetX MNXR97019

5. cystathionine b-lyase, EC 4.4.1.8
   L-cystathionine + H2O => L-homocysteine + Ammonium + Pyruvate  (cytosol)
   Genes: 760793.3.698_18.peg
   MetaNetX MNXR93712

6. 5 methyltetrahydropteroyltriglutamate homocysteine S methyltransferase, EC 2.1.1.14
   5 Methyltetrahydropteroyltri L glutamate + L-homocysteine => L-methionine + Tetrahydropteroyltri L glutamate  (cytosol)
   Genes: 760793.3.610_18.peg
   MetaNetX MNXR7613

7. Methionine Adenosyltransferase, EC 2.5.1.6
   ATP + H2O + L-methionine => S-Adenosyl-L-methionine + phosphate + Diphosphate  (cytosol)
   Genes: SPAR52_RS07495
   Rhea 21083; KEGG R00177; MetaNetX MNXR101407

8. L-methionine-S-oxide reductase, reversible, EC 1.8.4.13, 1.8.4.14
   L-Methionine Sulfoxide + Reduced thioredoxin <=> H2O + L-methionine + Oxidized thioredoxin  (cytosol)
   Genes: SPAR52_RS07065 or SPAR52_RS10105
   MetaNetX MNXR83306

9. cysteine synthase (Thiosulfate), EC 2.5.1.47
   O-Acetyl-L-serine + Reduced thioredoxin + thiosulfate(2-) <=> Acetate + L-cysteine + H+ + Sulfite + Oxidized thioredoxin  (cytosol)
   Genes: SPAR52_RS14600
   MetaNetX MNXR82091

10. Cysteine Desulfhydrase, EC 4.4.1.1
   L-cysteine + H2O => Hydrogen sulfide + Ammonium + Pyruvate  (cytosol)
   Genes: SPAR52_RS07130
   MetaNetX MNXR82085

11. O-acetylhomoserine (thiol)-lyase, EC 2.5.1.49
   O-Acetyl-L-homoserine + Hydrogen sulfide => Acetate + H+ + L-homocysteine  (cytosol)
   Genes: 760793.3.1249.peg or 760793.3.1250.peg
   MetaNetX MNXR30666

12. cysteine synthase, EC 2.5.1.47
   O-Acetyl-L-serine + Hydrogen sulfide => Acetate + L-cysteine + H+  (cytosol)
   Genes: 760793.3.2255_5.peg
   MetaNetX MNXR30965

13. O-Acetyl-L-homoserine succinate-lyase (adding cysteine), EC 2.5.1.48
   O-Acetyl-L-homoserine + L-cysteine => Acetate + L-cystathionine + H+  (cytosol)
   Genes: 760793.3.1523.peg
   MetaNetX MNXR79604

14. O-succinylhomoserine lyase reversible, EC 4.2.99.9
   L-cysteine + O-Succinyl-L-homoserine <=> L-cystathionine + H+ + Succinate  (cytosol)
   Genes: SPAR52_RS10890
   MetaNetX MNXR15065

15. O-succinylhomoserine lyase (elimination), reversible, EC 4.2.99.9
   H2O + O-Succinyl-L-homoserine <=> 2-Oxobutanoate + H+ + Ammonium + Succinate  (cytosol)
   Genes: SPAR52_RS10890
   MetaNetX MNXR84197

16. homoserine O-succinyltransferase, EC 2.3.1.46
   L-homoserine + Succinyl-CoA => CoA + O-Succinyl-L-homoserine  (cytosol)
   Genes: 760793.3.1577.peg
   MetaNetX MNXR3051

17. Serine acetyltransferase (EC 2.3.1.30)
   Acetyl-CoA + L-serine => O-Acetyl-L-serine + CoA  (cytosol)
   Genes: 760793.3.2132_3.peg or 760793.3.614_1.peg
   MetaNetX MNXR4808

18. L-Serine Ammonia-Lyase Ec:4.3.1.17
   L-serine => Ammonium + Pyruvate  (cytosol)
   Genes: unknown gene and SPAR52_RS04600
   MetaNetX MNXR84190